Lipoic acid metabolism in Saccharomyces cerevisiae S288C
Subsystem of The Consensus Genome-Scale Metabolic Model of Yeast (hongzhonglu/digital_cell_course), a genome-scale metabolic model of Saccharomyces cerevisiae S288C. It holds 4 reactions and 2 genes.

- octanoyl-ACP + Apoprotein ⇌ ACP1 + Protein N6-(octanoyl)lysine in the mitochondrion. octanoyl-[acp]:protein N6-octanoyltransferase (EC 2.3.1.181), encoded by LIP2 [YLR239C]. KEGG R07766; MetaNetX MNXR111354. added after new annotation (PR #142)
- Apoprotein + Lipoyl-[acp] ⇌ ACP1 + Protein N6-(lipoyl)lysine in the mitochondrion. lipoyl-[acp]:protein N6-lipoyltransferase (EC 2.3.1.181), encoded by LIP2 [YLR239C]. KEGG R07769; MetaNetX MNXR111357. added after new annotation (PR #142)
- 2 S-adenosyl-L-methionine + Protein N6-(octanoyl)lysine + 2 Sulfur donor ⇌ 2 L-methionine + Protein N6-(lipoyl)lysine + 2 5'-Deoxyadenosine in the mitochondrion. protein N6-(octanoyl)lysine:sulfur sulfurtransferase (EC 2.8.1.8), encoded by LIP5 [YOR196C]. KEGG R07767; MetaNetX MNXR111355. added after new annotation (PR #142)
- octanoyl-ACP + 2 S-adenosyl-L-methionine + 2 Sulfur donor ⇌ 2 L-methionine + Lipoyl-[acp] + 2 5'-Deoxyadenosine in the mitochondrion. octanoyl-[acp]:sulfur sulfurtransferase (EC 2.8.1.8), encoded by LIP5 [YOR196C]. KEGG R07768; MetaNetX MNXR111356. added after new annotation (PR #142)

Genes: LIP2, LIP5